EMBL GEMs Bacillus licheniformis DSM 13 ATCC 14580 ATCC 14580 DSM 13: Glyoxylate Metabolism
Organism: Bacillus licheniformis DSM 13 ATCC 14580 ATCC 14580 DSM 13
3 reactions and 2 genes.
The model file names no subsystems; reactions are grouped by the subsystem or pathway that their identifiers have in BiGG, VMH, KEGG or MetaCyc, so a group may be only a fragment of its pathway.

1. Glycerate kinase (GLYCK), EC 2.7.1.31
   ATP + (R)-Glycerate => 3-Phospho-D-glycerate + ADP + H+  (cytosol)
   Genes: SR852_RS03020

2. Glycolate dehydrogenase (NAD) (GLYCLTDx), EC 1.1.1.79
   Glyoxylate + H+ + Nicotinamide adenine dinucleotide - reduced => Glycolate + Nicotinamide adenine dinucleotide  (cytosol)
   Genes: SR852_RS06385

3. Glycolate dehydrogenase (NADP) (GLYCLTDy), EC 1.1.1.79
   Glyoxylate + H+ + Nicotinamide adenine dinucleotide phosphate - reduced => Glycolate + Nicotinamide adenine dinucleotide phosphate  (cytosol)
   Genes: SR852_RS06385

Genes: SR852_RS03020, SR852_RS06385